Pathway: Arginine and proline metabolism - Labrenzia sp. VG12
KEGG pathway labr00330
Organism: Labrenzia sp. VG12 (Prokaryotes > Bacteria > Alphaproteobacteria > Labrenzia)
The steps and any description are KEGG's general ones. This genome's genes are matched to them by orthology.
Class: Metabolism > Amino acid metabolism

Proline biosynthesis, glutamate => proline (module M00015, complete in this genome)
(1) L-Glutamate => L-Glutamyl 5-phosphate. ATP + L-Glutamate <=> ADP + L-Glutamyl 5-phosphate (R00239, EC 2.7.2.11). Catalysed by glutamate 5-kinase: CHH27_23150.
(2) L-Glutamyl 5-phosphate => L-Glutamate 5-semialdehyde. L-Glutamate 5-semialdehyde + Orthophosphate + NADP+ <=> L-Glutamyl 5-phosphate + NADPH + H+ (R03313, EC 1.2.1.41). Catalysed by glutamate-5-semialdehyde dehydrogenase: CHH27_23155.
(3) L-Glutamate 5-semialdehyde <=> (S)-1-Pyrroline-5-carboxylate. L-Glutamate 5-semialdehyde <=> (S)-1-Pyrroline-5-carboxylate + H2O (R03314). Non-enzymatic.
(4) (S)-1-Pyrroline-5-carboxylate <=> L-Proline. L-Proline + NADP+ <=> (S)-1-Pyrroline-5-carboxylate + NADPH + H+ (R01251, EC 1.5.1.2). Catalysed by pyrroline-5-carboxylate reductase: CHH27_26810, CHH27_12735, CHH27_16890, CHH27_19885.

Polyamine biosynthesis, arginine => ornithine => putrescine (module M00134, complete in this genome)
(1) L-Arginine => L-Ornithine. L-Arginine + H2O <=> L-Ornithine + Urea (R00551, EC 3.5.3.1). Catalysed by arginase: rocF (CHH27_19715).
(2) L-Ornithine => Putrescine. L-Ornithine <=> Putrescine + CO2 (R00670, EC 4.1.1.17). Catalysed by ornithine decarboxylase: CHH27_09080, CHH27_11585.

Proline degradation, proline => glutamate (module M00970, complete in this genome)
(1) L-Proline => (S)-1-Pyrroline-5-carboxylate. L-Proline + Quinone <=> (S)-1-Pyrroline-5-carboxylate + Hydroquinone (R01253, EC 1.5.5.2). Catalysed by RHH-type transcriptional regulator, proline utilization regulon repressor / proline dehydrogenase / delta 1-pyrroline-5-carboxylate dehydrogenase: CHH27_24070.
(2) (S)-1-Pyrroline-5-carboxylate <=> L-Glutamate 5-semialdehyde. L-Glutamate 5-semialdehyde <=> (S)-1-Pyrroline-5-carboxylate + H2O (R03314). Non-enzymatic.
(3) L-Glutamate 5-semialdehyde => L-Glutamate. L-Glutamate 5-semialdehyde + NADP+ + H2O <=> L-Glutamate + NADPH + H+ (R13148, EC 1.2.1.88). Catalysed by RHH-type transcriptional regulator, proline utilization regulon repressor / proline dehydrogenase / delta 1-pyrroline-5-carboxylate dehydrogenase: CHH27_24070.

GABA biosynthesis, prokaryotes, putrescine => GABA (module M00136, partly present)
(1) Putrescine => gamma-L-Glutamylputrescine. Reaction R07414. No gene is listed for this step.
(2) gamma-L-Glutamylputrescine => gamma-Glutamyl-gamma-aminobutyraldehyde. gamma-L-Glutamylputrescine + H2O + Oxygen <=> gamma-Glutamyl-gamma-aminobutyraldehyde + Ammonia + Hydrogen peroxide (R07415, EC 1.4.3.-). Catalysed by gamma-glutamylputrescine oxidase: CHH27_26530.
(3) gamma-Glutamyl-gamma-aminobutyraldehyde => 4-(L-gamma-Glutamylamino)butanoate. gamma-Glutamyl-gamma-aminobutyraldehyde + NAD+ + H2O <=> 4-(L-gamma-Glutamylamino)butanoate + NADH + H+ (R07417, EC 1.2.1.99). Catalysed by 4-(gamma-glutamylamino)butanal dehydrogenase: CHH27_13865, CHH27_14015. Alternatively: gamma-Glutamyl-gamma-aminobutyraldehyde + NADP+ + H2O <=> 4-(L-gamma-Glutamylamino)butanoate + NADPH + H+ (R07418, EC 1.2.1.99). Catalysed by 4-(gamma-glutamylamino)butanal dehydrogenase: CHH27_13865, CHH27_14015.
(4) 4-(L-gamma-Glutamylamino)butanoate => 4-Aminobutanoate. Reaction R07419. No gene is listed for this step.

GABA biosynthesis, eukaryotes, putrescine => GABA (module M00135, partly present)
(1) Putrescine => N-Acetylputrescine. Reaction R01156. No gene is listed for this step.
(2) N-Acetylputrescine => N4-Acetylaminobutanal. N-Acetylputrescine + H2O + Oxygen <=> N4-Acetylaminobutanal + Ammonia + Hydrogen peroxide (R04025, EC 1.4.3.4). Catalysed by monoamine oxidase: CHH27_10325.
(3) N4-Acetylaminobutanal => 4-Acetamidobutanoate. N4-Acetylaminobutanal + NAD+ + H2O <=> 4-Acetamidobutanoate + NADH + H+ (R05050, EC 1.2.1.3). Catalysed by aldehyde dehydrogenase (NAD+): CHH27_01560, CHH27_09460, CHH27_26505, CHH27_14555, CHH27_17030.
(4) 4-Acetamidobutanoate => 4-Aminobutanoate. Reaction R01987. No gene is listed for this step.

Further reactions
  Agmatine => Putrescine. Agmatine + H2O <=> Putrescine + Urea (R01157, EC 3.5.3.11). Catalysed by agmatinase: speB (CHH27_19860), speB (CHH27_04300), CHH27_05855.
  (S)-1-Pyrroline-5-carboxylate <=> L-Proline. L-Proline + NAD+ <=> (S)-1-Pyrroline-5-carboxylate + NADH + H+ (R01248, EC 1.5.1.2). Catalysed by pyrroline-5-carboxylate reductase: CHH27_26810, CHH27_12735, CHH27_16890, CHH27_19885.
  L-Arginine => 5-Guanidino-2-oxopentanoate. L-Arginine + Pyruvate <=> 5-Guanidino-2-oxopentanoate + L-Alanine (R08197, EC 2.6.1.84). Catalysed by arginine:pyruvate transaminase: CHH27_11905.
  Agmatine => N-Carbamoylputrescine. Agmatine + H2O <=> N-Carbamoylputrescine + Ammonia (R01416, EC 3.5.3.12). Catalysed by agmatine deiminase: CHH27_04445.
  4-Aminobutyraldehyde => 4-Aminobutanoate. 4-Aminobutyraldehyde + NADP+ + H2O <=> 4-Aminobutanoate + NADPH + H+ (R01986, EC 1.2.1.3). Catalysed by aldehyde dehydrogenase (NAD+): CHH27_01560, CHH27_09460, CHH27_26505, CHH27_14555, CHH27_17030.
  4-Aminobutyraldehyde => 4-Aminobutanoate. 4-Aminobutyraldehyde + NAD+ + H2O <=> 4-Aminobutanoate + NADH + H+ (R02549, EC 1.2.1.3). Catalysed by aldehyde dehydrogenase (NAD+): CHH27_01560, CHH27_09460, CHH27_26505, CHH27_14555, CHH27_17030.
  Putrescine => 4-Aminobutyraldehyde. Putrescine + Pyruvate <=> 4-Aminobutyraldehyde + L-Alanine (R08714, EC 2.6.1.113). Catalysed by putrescine---pyruvate transaminase: CHH27_24885.
  Carboxyspermidine => Spermidine. Carboxyspermidine <=> Spermidine + CO2 (R09081, EC 4.1.1.96). Catalysed by carboxynorspermidine decarboxylase: CHH27_13405.
  Creatine => Urea + Sarcosine. Creatine + H2O <=> Sarcosine + Urea (R01566, EC 3.5.3.3). Catalysed by creatinase: CHH27_21055.
  Creatinine <=> Creatine. Creatinine + H2O <=> Creatine (R01884, EC 3.5.2.10). Catalysed by creatinine amidohydrolase: CHH27_16685.
  Creatinine => N-Methylhydantoin. Creatinine + H2O <=> N-Methylhydantoin + Ammonia (R02922, EC 3.5.4.21). Catalysed by cytosine/creatinine deaminase: CHH27_12800.
  L-Glutamate 5-semialdehyde => L-Glutamate. L-Glutamate 5-semialdehyde + NAD+ + H2O <=> L-Glutamate + NADH + H+ (R00245, EC 1.2.1.88). Catalysed by RHH-type transcriptional regulator, proline utilization regulon repressor / proline dehydrogenase / delta 1-pyrroline-5-carboxylate dehydrogenase: CHH27_24070.
  (S)-1-Pyrroline-5-carboxylate => L-Glutamate. (S)-1-Pyrroline-5-carboxylate + NAD+ + 2 H2O <=> L-Glutamate + NADH + H+ (R00707, EC 1.2.1.88). Catalysed by RHH-type transcriptional regulator, proline utilization regulon repressor / proline dehydrogenase / delta 1-pyrroline-5-carboxylate dehydrogenase: CHH27_24070.
  L-1-Pyrroline-3-hydroxy-5-carboxylate => Hydroxyproline. Hydroxyproline + NAD+ <=> L-1-Pyrroline-3-hydroxy-5-carboxylate + NADH + H+ (R03291, EC 1.5.1.2). Catalysed by pyrroline-5-carboxylate reductase: CHH27_26810, CHH27_12735, CHH27_16890, CHH27_19885.
  L-1-Pyrroline-3-hydroxy-5-carboxylate => Hydroxyproline. Hydroxyproline + NADP+ <=> L-1-Pyrroline-3-hydroxy-5-carboxylate + NADPH + H+ (R03293, EC 1.5.1.2). Catalysed by pyrroline-5-carboxylate reductase: CHH27_26810, CHH27_12735, CHH27_16890, CHH27_19885.
  L-4-Hydroxyglutamate semialdehyde => L-erythro-4-Hydroxyglutamate. L-erythro-4-Hydroxyglutamate + NADH + H+ <=> L-4-Hydroxyglutamate semialdehyde + NAD+ + H2O (R05051, EC 1.2.1.88). Catalysed by RHH-type transcriptional regulator, proline utilization regulon repressor / proline dehydrogenase / delta 1-pyrroline-5-carboxylate dehydrogenase: CHH27_24070.
  L-erythro-4-Hydroxyglutamate => (4R)-4-Hydroxy-2-oxoglutarate. L-erythro-4-Hydroxyglutamate + 2-Oxoglutarate <=> (4R)-4-Hydroxy-2-oxoglutarate + L-Glutamate (R05052, EC 2.6.1.1). Catalysed by aspartate aminotransferase: CHH27_12370; aspartate aminotransferase: CHH27_19890.
  L-erythro-4-Hydroxyglutamate => (4R)-4-Hydroxy-2-oxoglutarate. D-Aspartate + (4R)-4-Hydroxy-2-oxoglutarate <=> Oxaloacetate + L-erythro-4-Hydroxyglutamate (R05053, EC 2.6.1.21). Catalysed by D-alanine transaminase: CHH27_06130.
  L-1-Pyrroline-3-hydroxy-5-carboxylate => L-erythro-4-Hydroxyglutamate. L-1-Pyrroline-3-hydroxy-5-carboxylate + NAD+ + 2 H2O <=> L-erythro-4-Hydroxyglutamate + NADH + H+ (R04444, EC 1.2.1.88). Catalysed by RHH-type transcriptional regulator, proline utilization regulon repressor / proline dehydrogenase / delta 1-pyrroline-5-carboxylate dehydrogenase: CHH27_24070.
  L-1-Pyrroline-3-hydroxy-5-carboxylate => L-erythro-4-Hydroxyglutamate. L-1-Pyrroline-3-hydroxy-5-carboxylate + NADP+ + 2 H2O <=> L-erythro-4-Hydroxyglutamate + NADPH + H+ (R04445, EC 1.2.1.88). Catalysed by RHH-type transcriptional regulator, proline utilization regulon repressor / proline dehydrogenase / delta 1-pyrroline-5-carboxylate dehydrogenase: CHH27_24070.
  1-Pyrroline-2-carboxylate => L-Proline. L-Proline + NAD+ <=> 1-Pyrroline-2-carboxylate + NADH + H+ (R01246, EC 1.5.1.49). Catalysed by 1-pyrroline-2-carboxylate reductase [NAD(P)H]: CHH27_22190.
  1-Pyrroline-2-carboxylate => L-Proline. L-Proline + NADP+ <=> 1-Pyrroline-2-carboxylate + NADPH + H+ (R01249, EC 1.5.1.49). Catalysed by 1-pyrroline-2-carboxylate reductase [NAD(P)H]: CHH27_22190.
  L-Ornithine <=> L-Proline. L-Ornithine <=> L-Proline + Ammonia (R00671, EC 4.3.1.12). Catalysed by ornithine cyclodeaminase: CHH27_19720.
  trans-3-Hydroxy-L-proline => 1-Pyrroline-2-carboxylate. trans-3-Hydroxy-L-proline <=> 1-Pyrroline-2-carboxylate + H2O (R04374, EC 4.2.1.77). Catalysed by trans-L-3-hydroxyproline dehydratase: CHH27_16895.
  Carboxynorspermidine => Norspermidine. Carboxynorspermidine <=> Norspermidine + CO2 (R09082, EC 4.1.1.96). Catalysed by carboxynorspermidine decarboxylase: CHH27_13405.
  cis-3-Hydroxy-L-proline => 1-Pyrroline-2-carboxylate. cis-3-Hydroxy-L-proline <=> 1-Pyrroline-2-carboxylate + H2O (R11625, EC 4.2.1.171). Catalysed by cis-L-3-hydroxyproline dehydratase: CHH27_16900, CHH27_14510, CHH27_14515, CHH27_14520.

Modules complete in this genome
  Polyamine biosynthesis, arginine => ornithine => putrescine (M00134)
  Proline biosynthesis, glutamate => proline (M00015)
  Proline degradation, proline => glutamate (M00970)
